AGORA2 Escherichia coli O157 H7 str 1044: Aminosugar metabolism
Organism: Escherichia coli O157 H7 str 1044
18 reactions and 32 genes.

1. N-Acetylneuraminate lyase (ACNML), EC 4.1.3.3
   N-acetylneuraminate => N-acetyl-D-mannosamine + Pyruvate  (cytosol)
   Genes: (WP_000224714.1 or ECOA_RS21120) or (ECOA_RS21120 or WP_000224714.1)
   Rhea 23299; KEGG R01811; MetaNetX MNXR95296

2. N-Acetyl-D-Mannosamine Kinase (AMANK), EC 2.7.1.60
   N-acetyl-D-mannosamine + ATP => N-acetyl-D-mannosamine 6-phosphate(2-) + ADP + H+  (cytosol)
   Genes: WP_000209030.1 or ECOA_RS21135
   Rhea 25256; KEGG R02705; MetaNetX MNXR95805

3. N-acetylmannosamine 6-phosphate epimerase (AMANAPEr), EC 5.1.3.9
   N-acetyl-D-mannosamine 6-phosphate(2-) <=> N-acetyl-D-glucosamine 6-phosphate(2-)  (cytosol)
   Genes: ECOA_RS21130 or WP_001301938.1
   MetaNetX MNXR81674

4. Phosphoacetylglucosamine Mutase (ACGAMPM), EC 5.4.2.3
   N-acetyl-D-glucosamine 6-phosphate(2-) <=> N-Acetyl-D-glucosamine 1-phosphate  (cytosol)
   Genes: WP_000816471.1 or ECOA_RS19230
   MetaNetX MNXR95250

5. UDP-N-Acetylglucosamine Diphosphorylase (UAGDP), EC 2.7.7.23
   N-Acetyl-D-glucosamine 1-phosphate + H+ + UTP => Diphosphate + UDP-N-acetyl-alpha-D-glucosamine(2-)  (cytosol)
   Genes: (ECOA_RS06765 and ECOA_RS06765) or (ECOA_RS00400 or WP_000253975.1)
   MetaNetX MNXR105033

6. UDP-N-acetylglucosamine 2-epimerase (UAG2E), EC 5.1.3.14
   UDP-N-acetyl-alpha-D-glucosamine(2-) <=> UDP-N-acetyl-D-mannosamine  (cytosol)
   Genes: ECOA_RS23565
   MetaNetX MNXR55976

7. UDP-N-acetyl-D-mannosamine oxidoreductase (UACMAMO), EC 1.1.1.336
   H2O + 2 NAD+ + UDP-N-acetyl-D-mannosamine => 3 H+ + 2 NADH + UDP-N-acetyl-D-mannosaminouronate  (cytosol)
   Genes: WP_000006621.1 or ECOA_RS23570
   MetaNetX MNXR55975

8. UDP-N-acetyl-D-glucosamine 2-epimerase (Hydrolysis) (UAG2EMA), EC 3.2.1.183, 5.1.3.14, 5.1.3.7
   H2O + UDP-N-acetyl-alpha-D-glucosamine(2-) <=> N-acetyl-D-mannosamine + H+ + UDP  (cytosol)
   Genes: ECOA_RS23565
   KEGG R00414; MetaNetX MNXR105025

9. N-Acetyl-D-mannosamine 6-phosphate hydrolase (AMAPH)
   N-acetyl-D-mannosamine + phosphate <=> N-acetyl-D-mannosamine 6-phosphate(2-) + H2O  (cytosol)
   Genes: WP_001302045.1

10. UDP-N-Acetylglucosamine 4-Epimerase (UAG4E), EC 5.1.3.7
   UDP-N-acetyl-alpha-D-glucosamine(2-) <=> UDP-N-acetyl-D-galactosamine(2-)  (cytosol)
   Genes: ECOA_RS09570 or (ECOA_RS09570 or WP_001265443.1 or ECOA_RS03260)
   MetaNetX MNXR55978

11. UDP-N-acetylglucosamine acyltransferase (UAGAAT), EC 2.3.1.129
   (R)-3-Hydroxytetradecanoyl-[acyl-carrier protein] + UDP-N-acetyl-alpha-D-glucosamine(2-) <=> acyl carrier protein + UDP-3-O-(3-hydroxytetradecanoyl)-N-acetylglucosamine  (cytosol)
   Genes: WP_000565963.1 or ECOA_RS06110
   MetaNetX MNXR38095

12. UDP-N-acetylglucosamine 1-carboxyvinyltransferase (EC 2.5.1.7) (UAGCVT_r)
   Phosphoenolpyruvate + UDP-N-acetyl-alpha-D-glucosamine(2-) <=> phosphate + UDP-N-acetyl-3-O-(1-carboxyvinyl)-D-glucosamine  (cytosol)
   Genes: ECOA_RS21270 or WP_000357265.1
   MetaNetX MNXR55980

13. N-Acetylglucosamine-6-Phosphate Deacetylase (AGDC), EC 3.5.1.25
   N-acetyl-D-glucosamine 6-phosphate(2-) + H2O => Acetate + D-Glucosamine 6-phosphate  (cytosol)
   Genes: WP_000271153.1 or WP_001301829.1 or ECOA_RS07670
   Rhea 22939; KEGG R02059; MetaNetX MNXR95528

14. Glucosamine-6-Phosphate Deaminase (G6PDA), EC 3.5.99.6
   D-Glucosamine 6-phosphate + H2O => D-Fructose 6-phosphate + Ammonium  (cytosol)
   Genes: WP_001237072.1 or ECOA_RS07665
   Rhea 12175; KEGG R00765; MetaNetX MNXR99905

15. Glutamine-Fructose-6-Phosphate Transaminase (GF6PTA), EC 2.6.1.16
   D-Fructose 6-phosphate + L-glutamine => D-Glucosamine 6-phosphate + L-glutamate  (cytosol)
   Genes: ECOA_RS0127260 or ECOA_RS14325
   MetaNetX MNXR100107

16. Hexosaminidase (AHEXASE3), EC 3.2.1.52
   N,N-diacetylchitobiose + H2O <=> 2 N-acetyl-D-glucosamine  (cytosol)
   Genes: WP_000529292.1
   MetaNetX MNXR5635

17. UDPglucosamine 4-epimerase (G4E)
   UDP-glucosamine <=> UDP-galactosamine  (cytosol)
   Genes: ECOA_RS09570 or ECOA_RS03260 or WP_001265443.1

18. Hexokinase (D-Glucosamine:ATP) (HEX10), EC 2.7.1.1, 2.7.1.8
   ATP + D-Glucosamine => ADP + D-Glucosamine 6-phosphate + H+  (cytosol)
   Genes: WP_001208146.1 or ECOA_RS14900
   Rhea 10951; KEGG R01961; MetaNetX MNXR100613

Genes: WP_000816471.1, ECOA_RS19230, WP_000224714.1, ECOA_RS21120, WP_000271153.1, WP_001301829.1, ECOA_RS07670, WP_000529292.1, ECOA_RS21130, WP_001301938.1, WP_000209030.1, ECOA_RS21135, WP_001302045.1, ECOA_RS09570, ECOA_RS03260, WP_001265443.1, WP_001237072.1, ECOA_RS07665, ECOA_RS0127260, ECOA_RS14325, WP_001208146.1, ECOA_RS14900, WP_000006621.1, ECOA_RS23570, ECOA_RS23565, WP_000565963.1, ECOA_RS06110, ECOA_RS21270, WP_000357265.1, ECOA_RS06765, ECOA_RS00400, WP_000253975.1